One subsystem of AGORA2 Helicobacter pylori Hp A 14, a genome-scale metabolic model of Helicobacter pylori Hp A 14, version 2.01: 7 reactions and 12 genes.
Reactions are grouped by the subsystem they have in other AGORA2 strains.

reaction | equation | compartment | EC | gene rule | PMID
hydroxyethylthiazole kinase | 4-Methyl-5-(2-hydroxyethyl)-thiazole + ATP => 4-Methyl-5-(2-phosphoethyl)-thiazole + ADP + H+ | cytoplasm | 2.7.1.50 | WP_000910606.1 or AYS46_RS02290 | -
thiamine-phosphate diphosphorylase | 2-Methyl-4-amino-5-hydroxymethylpyrimidine diphosphate + 4-Methyl-5-(2-phosphoethyl)-thiazole + H+ => Diphosphate + Thiamin monophosphate | cytoplasm | 2.5.1.3 | AYS46_RS02300 | -
Thiamine-phosphate diphosphorylase | 2-Methyl-4-amino-5-hydroxymethylpyrimidine diphosphate + 4-Methyl-5-[2-(phosphonooxy)ethyl]-1,3-thiazole-2-carboxylate + 2 H+ <=> CO2 + Diphosphate + Thiamin monophosphate | cytoplasm | - | 992054.3.484_5.peg | -
hydroxymethylpyrimidine kinase (ATP) | 4-Amino-5-hydroxymethyl-2-methylpyrimidine + ATP => 4-Amino-2-methyl-5-phosphomethylpyrimidine + ADP + H+ | cytoplasm | 2.7.1.49 | AYS46_RS02295 | -
phosphomethylpyrimidine kinase | 4-Amino-2-methyl-5-phosphomethylpyrimidine + ATP => 2-Methyl-4-amino-5-hydroxymethylpyrimidine diphosphate + ADP | cytoplasm | 2.7.4.7 | 992054.3.483_18.peg | -
thiazole phosphate synthesis | ATP + L-cysteine + 1-deoxy-D-xylulose 5-phosphate + L-tyrosine => 4-Hydroxy-benzyl alcohol + 4-Methyl-5-(2-phosphoethyl)-thiazole + L-alanine + AMP + CO2 + H2O + H+ + Diphosphate | cytoplasm | - | (WP_001147659.1 or AYS46_RS03360 or AYS46_RS00915) and unknown gene and (AYS46_RS07645 or AYS46_RS02450) and unknown genes | -
Thiamin Pyrophosphokinase (Ec 2.7.6.2) | ATP + Thiamin => AMP + H+ + Thiamine diphosphate | cytoplasm | 2.7.6.2 | AYS46_RS05975 | -

Genes: WP_000910606.1, AYS46_RS02290, AYS46_RS02295, 992054.3.483_18.peg, WP_001147659.1, AYS46_RS03360, AYS46_RS00915, AYS46_RS07645, AYS46_RS02450, AYS46_RS05975, AYS46_RS02300, 992054.3.484_5.peg

Subsystem: Thiamine metabolism